One subsystem of AGORA2 Enterococcus faecalis TX0309B, a genome-scale metabolic model of Enterococcus faecalis TX0309B, version 2.01: 7 reactions and 5 genes.

1. UDP-apiose:apigenin 7-O-beta-D-glucoside 2-O-beta-D-apiofuranosyltransferase
   Apigenin 7-O-beta-D-glucoside + UDP-apiose <-> Apigenin 7-O-[beta-D-apiosyl-(1->2)-beta-D-glucoside] + proton + UDP  (cytosol)
   Genes: HMPREF9507_RS14790

2. ATP:L-arabinose 1-phosphotransferase
   L-arabinose + ATP <-> ADP + beta-L-Arabinose 1-phosphate  (cytosol)
   Genes: HMPREF9507_RS11250 or WP_002387674.1

3. Digalacturonate hydrolase
   Digalacturonate + Water <-> 2 D-Galacturonate  (cytosol)
   Genes: HMPREF9507_RS07470

4. Beta-2-1 fructan degradation, extracellular, EC 3.2.1.65
   2 Water + Kestose (2 fru, 1 glc inulin-type fructo-oligosaccharide) -> 2 D-Fructose + D-glucose  (extracellular space)

5. Beta-2-1 fructan degradation, extracellular, EC 3.2.1.65
   4 Water + Kestopentaose (4 fru, 1 glc inulin-type fructo-oligosaccharide) -> 4 D-Fructose + D-glucose  (extracellular space)

6. Beta-2-1 fructan degradation, extracellular, EC 3.2.1.65
   3 Water + Kestotetraose (3 fru, 1 glc inulin-type fructo-oligosaccharide) -> 3 D-Fructose + D-glucose  (extracellular space)

7. sucrose hydrolyzing enzyme, EC 3.2.1.26
   Water + Sucrose -> D-Fructose + D-glucose  (cytosol)
   Genes: WP_002386853.1

Subsystem: Plant polysaccharide degradation